Sco4: ethylene biosynthesis III (microbes)
Organism: Streptomyces coelicolor A3(2)
1 reaction.

- 2 O2 + 2 Fe2+ => 2 Fe3+ + 2 Superoxide anion in the cytoplasm. RXN-12541, no gene assigned. PMID 2792734.